GCA_000020225.1 (dienerlab/2026_strain_course): PWY-8140
Organism: an organism or community that the file does not name
5 reactions and 4 genes.

- L-Glutamine ⇌ D-Glutamine in the cytosol. glutamine racemase (EC 5.1.1.10, 5.1.1.1), encoded by CP001071_1_1807 or CP001071_1_1861 or CP001071_1_2018 or CP001071_1_2112.
- L-Serine ⇌ D-Serine in the cytosol. serine racemase (EC 5.1.1.10, 5.1.1.1), encoded by CP001071_1_1807 or CP001071_1_1861 or CP001071_1_2018 or CP001071_1_2112.
- Ornithine ⇌ D-Ornithine in the cytosol. ornithine racemase (EC 5.1.1.10, 5.1.1.1), encoded by CP001071_1_1807 or CP001071_1_1861 or CP001071_1_2018 or CP001071_1_2112.
- L-Cysteine ⇌ D-Cysteine in the cytosol. 2-Amino-3-mercaptopropionic acid racemase (EC 5.1.1.10, 5.1.1.1), encoded by CP001071_1_1807 or CP001071_1_1861 or CP001071_1_2018 or CP001071_1_2112.
- L-Amino acid ⇌ D-Amino acid in the cytosol. amino-acid racemase (EC 5.1.1.10, 5.1.1.1), encoded by CP001071_1_1807 or CP001071_1_1861 or CP001071_1_2018 or CP001071_1_2112.

Genes: CP001071_1_1807, CP001071_1_1861, CP001071_1_2018, CP001071_1_2112